Butanoate metabolism in Eubacterium hallii DSM 3353
Subsystem of EMBL GEMs Eubacterium hallii DSM 3353, a genome-scale metabolic model of Eubacterium hallii DSM 3353. It holds 3 reactions and 1 gene.
The model file names no subsystems; reactions are grouped by the subsystem or pathway that their identifiers have in BiGG, VMH, KEGG or MetaCyc, so a group may be only a fragment of its pathway.

1. Butyrate kinase, EC 2.7.2.7
   ATP + Butyrate (n-C4:0) => ADP + Butanoyl phosphate  (cytosol)

2. Phosphate butyryltransferase, EC 2.3.1.19
   Butanoyl-CoA + Phosphate <=> CoA + Butanoyl phosphate  (cytosol)
   Genes: pta [WP_005351762_1]

3. HCO3 equilibration reaction, EC 4.2.1.1
   CO2 + H2O <=> H+ + Bicarbonate  (cytosol)
   Genes: none (spontaneous)